AGORA2 Streptococcus sanguinis SK1059: NAD metabolism
Organism: Streptococcus sanguinis SK1059
14 reactions and 18 genes.

1. NAD Kinase, EC 2.7.1.23
   ATP + NAD+ → ADP + H+ + NADP+  (cytosol)
   Genes: HMPREF9396_RS03180

2. NAD kinase (dTTP), EC 2.7.1.23
   dTTP + NAD+ → dTDP + H+ + NADP+  (cytosol)
   Genes: HMPREF9396_RS03180

3. nicotinamide-nucleotide adenylyltransferase, EC 2.7.7.1, 2.7.7.18
   ATP + H+ + NMN → NAD+ + Diphosphate  (cytosol)
   Genes: HMPREF9396_RS08025 or HMPREF9396_RS06235

4. NMN phosphatase, EC 3.1.3.2
   ADP + H+ + NMN → ATP + N-Ribosylnicotinamide  (cytosol)
   Genes: HMPREF9396_RS08025 or HMPREF9396_RS04500

5. Purine-Nucleoside Phosphorylase, EC 2.4.2.-, 2.4.2.1
   phosphate + N-Ribosylnicotinamide ⇌ H+ + Nicotinamide + alpha-D-Ribose 1-phosphate  (cytosol)
   Genes: (HMPREF9396_RS02950 or HMPREF9396_RS02955) or HMPREF9396_RS02950 or (WP_002924561.1 or WP_032908294.1)

6. nicotinamidase, EC 3.5.1.19
   H2O + Nicotinamide → Nicotinate + Ammonium  (cytosol)
   Genes: HMPREF9396_RS06295

7. NAPRTase, EC 2.4.2.11
   H+ + Nicotinate + 5-Phospho-alpha-D-ribose 1-diphosphate → Nicotinate D-ribonucleotide + Diphosphate  (cytosol)
   Genes: WP_002926538.1 or HMPREF9396_RS09010

8. Nicotinate-Nucleotide Adenylyltransferase, EC 2.7.7.1, 2.7.7.18
   ATP + H+ + Nicotinate D-ribonucleotide → Deamino-NAD+ + Diphosphate  (cytosol)
   Genes: 888823.3.1264.peg

9. NAD synthase (nh3), EC 6.3.1.5, 6.3.5.1
   ATP + Deamino-NAD+ + Ammonium → AMP + H+ + NAD+ + Diphosphate  (cytosol)
   Genes: 888823.3.1819.peg

10. NAD Synthase (Glutamine-Hydrolysing), EC 6.3.5.1
   ATP + Deamino-NAD+ + L-glutamine + H2O → AMP + L-glutamate + H+ + NAD+ + Diphosphate  (cytosol)
   Genes: WP_002926484.1

11. Nicotinate-nucleotide dimethylbenzimidazole phosphoribosyltransferase, EC 2.4.2.21
   5,6-Dimethylbenzimidazole + Nicotinate D-ribonucleotide → N1-(5-Phospho-alpha-D-ribosyl)-5,6-dimethylbenzimidazole + H+ + Nicotinate  (cytosol)
   Genes: HMPREF9396_RS06455 or WP_002925711.1

12. nucleotide phosphatase, EC 2.4.2.1
   H+ + Nicotinate + alpha-D-Ribose 1-phosphate ⇌ Nicotinate D-ribonucleoside + phosphate  (cytosol)
   Genes: (HMPREF9396_RS02955 or HMPREF9396_RS02950) or (WP_032908294.1 or WP_002924561.1)

13. Nicotinate D-Ribonucleotide Phosphohydrolase, EC 3.1.3.-, 3.1.3.5
   H2O + Nicotinate D-ribonucleotide → Nicotinate D-ribonucleoside + phosphate  (cytosol)
   Genes: HMPREF9396_RS03035

14. NADH peroxidase
   Hydrogen peroxide + H+ + NADH → 2 H2O + NAD+  (cytosol)
   Genes: HMPREF9396_RS03600 or HMPREF9396_RS03600

Genes: HMPREF9396_RS03180, 888823.3.1819.peg, WP_002926484.1, WP_002926538.1, HMPREF9396_RS09010, HMPREF9396_RS08025, HMPREF9396_RS06235, HMPREF9396_RS04500, HMPREF9396_RS06295, 888823.3.1264.peg, HMPREF9396_RS06455, WP_002925711.1, HMPREF9396_RS02955, HMPREF9396_RS02950, WP_032908294.1, WP_002924561.1, HMPREF9396_RS03600, HMPREF9396_RS03035